One subsystem of The Consensus Genome-Scale Metabolic Model of Yeast (hongzhonglu/digital_cell_course), a genome-scale metabolic model of Saccharomyces cerevisiae S288C: 14 reactions.

- H2O [cytoplasm] ⇌ H2O [mitochondrial membrane]. H2O transport, cytoplasm-mitochondrial membrane, no gene assigned.
- CO2 [cytoplasm] ⇌ CO2 [mitochondrial membrane]. carbon dioxide transport, cytoplasm-mitochondrial membrane, no gene assigned.
- palmitoleoyl-CoA(4-) [cytoplasm] ⇌ palmitoleoyl-CoA(4-) [mitochondrial membrane]. palmitoleoyl-CoA transport, cytoplasm-mitochondrial membrane, no gene assigned.
- oleoyl-CoA [cytoplasm] ⇌ oleoyl-CoA [mitochondrial membrane]. oleoyl-CoA transport, cytoplasm-mitochondrial membrane, no gene assigned.
- diglyceride (1-16:0, 2-16:1) [mitochondrial membrane] ⇌ diglyceride (1-16:0, 2-16:1) [cytoplasm]. diglyceride (1-16:0, 2-16:1) transport, mitochondrial membrane-cytoplasm, no gene assigned.
- diglyceride (1-16:1, 2-16:1) [mitochondrial membrane] ⇌ diglyceride (1-16:1, 2-16:1) [cytoplasm]. diglyceride (1-16:1, 2-16:1) transport, mitochondrial membrane-cytoplasm, no gene assigned.
- diglyceride (1-18:0, 2-16:1) [mitochondrial membrane] ⇌ diglyceride (1-18:0, 2-16:1) [cytoplasm]. diglyceride (1-18:0, 2-16:1) transport, mitochondrial membrane-cytoplasm, no gene assigned.
- diglyceride (1-18:1, 2-16:1) [mitochondrial membrane] ⇌ diglyceride (1-18:1, 2-16:1) [cytoplasm]. diglyceride (1-18:1, 2-16:1) transport, mitochondrial membrane-cytoplasm, no gene assigned.
- diglyceride (1-16:0, 2-18:1) [mitochondrial membrane] ⇌ diglyceride (1-16:0, 2-18:1) [cytoplasm]. diglyceride (1-16:0, 2-18:1) transport, mitochondrial membrane-cytoplasm, no gene assigned.
- diglyceride (1-16:1, 2-18:1) [mitochondrial membrane] ⇌ diglyceride (1-16:1, 2-18:1) [cytoplasm]. diglyceride (1-16:1, 2-18:1) transport, mitochondrial membrane-cytoplasm, no gene assigned.
- palmitate [mitochondrial membrane] ⇌ palmitate [cytoplasm]. palmitate transport, mitochondrial membrane-cytoplasm, no gene assigned.
- stearate [mitochondrial membrane] ⇌ stearate [cytoplasm]. stearate transport, mitochondrial membrane-cytoplasm, no gene assigned.
- phosphatidylglycerol backbone [mitochondrial membrane] → phosphatidylglycerol backbone [cytoplasm]. phosphatidylglycerol transport, no gene assigned. pseudo-reaction part of the SLIMEr formalism (PR #112); units in mg/gDWh
- cardiolipin backbone [mitochondrial membrane] → cardiolipin backbone [cytoplasm]. cardiolipin transport, no gene assigned. pseudo-reaction part of the SLIMEr formalism (PR #112); units in mg/gDWh

Subsystem: Transport [c, mm]